Biosynthesis of unsaturated fatty acids in Yarrowia lipolytica
Subsystem of v4.1.2 (Halion1/dFBA-Y.lipo), a genome-scale metabolic model of Yarrowia lipolytica. It holds 79 reactions and 17 genes.

1. acetyl-CoA C-acyltransferase (palmitoyl-CoA), EC 2.3.1.16
   3-oxooctadecanoyl-CoA + CoA => acetyl-CoA + palmitoyl-CoA  (peroxisome)
   Genes: YALI0E18568g
   Note: Reaction included due to orthology and bidirectional BLAST with S. cerevisiae gene, added by getModelFromHomology

2. acyl-CoA oxidase (hexadecanoyl-CoA), EC 1.3.3.6
   oxygen + palmitoyl-CoA => hexadec-2-enoyl-CoA + hydrogen peroxide  (peroxisome)
   Genes: YALI0D24750g

3. peroxisomal acyl-CoA thioesterase, EC 3.1.2.2
   H2O + palmitoyl-CoA => CoA + H+ + palmitate  (peroxisome)
   Genes: YALI0F14729g
   Evidence: PMID 10092594
   KEGG R01274
   Note: Reaction included due to orthology with S. cerevisiae gene, added by getModelFromHomology

4. acetyl-CoA C-acyltransferase (tetracosanoyl-CoA), EC 2.3.1.16
   3-oxohexacosanoyl-CoA + CoA => acetyl-CoA + tetracosanoyl-CoA  (peroxisome)
   Genes: YALI0E18568g
   Note: Reaction included due to orthology and bidirectional BLAST with S. cerevisiae gene, added by getModelFromHomology

5. acyl-CoA oxidase (tetracosanoyl-CoA), EC 1.3.3.6
   oxygen + tetracosanoyl-CoA => hydrogen peroxide + trans-tetracos-2-enoyl-CoA  (peroxisome)
   Genes: YALI0E32835g or YALI0E06567g or YALI0D24750g or YALI0C23859g or YALI0E27654g or YALI0F10857g
   Evidence: PMID 12697341
   Note: POX2, POX4, POX5

6. acetyl-CoA C-acyltransferase (myristoyl-CoA), EC 2.3.1.16
   3-oxopalmitoyl-CoA + CoA => acetyl-CoA + myristoyl-CoA  (peroxisome)
   Genes: YALI0E18568g
   KEGG R03991
   Note: Reaction included due to orthology and bidirectional BLAST with S. cerevisiae gene, added by getModelFromHomology

7. acyl-CoA oxidase (tetradecanoyl-CoA), EC 1.3.3.6
   myristoyl-CoA + oxygen => hydrogen peroxide + trans-tetradec-2-enoyl-CoA  (peroxisome)
   Genes: YALI0D24750g

8. peroxisomal acyl-CoA thioesterase, EC 3.1.2.2
   H2O + myristoyl-CoA => CoA + H+ + myristate  (peroxisome)
   Genes: YALI0F14729g
   Evidence: PMID 10092594
   Note: Reaction included due to orthology with S. cerevisiae gene, added by getModelFromHomology

9. acetyl-CoA C-acyltransferase (lauroyl-CoA), EC 2.3.1.16
   3-oxotetradecanoyl-CoA + CoA => acetyl-CoA + lauroyl-CoA  (peroxisome)
   Genes: YALI0E18568g
   KEGG R03858
   Note: Reaction included due to orthology and bidirectional BLAST with S. cerevisiae gene, added by getModelFromHomology

10. acyl-CoA oxidase (dodecanoyl-CoA), EC 1.3.3.6
   lauroyl-CoA + oxygen => hydrogen peroxide + trans-dodec-2-enoyl-CoA  (peroxisome)
   Genes: YALI0D24750g

11. peroxisomal acyl-CoA thioesterase, EC 3.1.2.2
   H2O + lauroyl-CoA => CoA + H+ + laurate  (peroxisome)
   Genes: YALI0F14729g
   Evidence: PMID 10092594
   Note: Reaction included due to orthology with S. cerevisiae gene, added by getModelFromHomology

12. acetyl-CoA C-acyltransferase (octanoyl-CoA), EC 2.3.1.16
   3-oxodecanoyl-CoA + CoA => acetyl-CoA + octanoyl-CoA  (peroxisome)
   Genes: YALI0E18568g
   KEGG R03778
   Note: Reaction included due to orthology and bidirectional BLAST with S. cerevisiae gene, added by getModelFromHomology

13. peroxisomal acyl-CoA thioesterase, EC 3.1.2.2
   H2O + octanoyl-CoA => CoA + H+ + octanoate  (peroxisome)
   Genes: YALI0F14729g
   Evidence: PMID 10092594
   Note: Reaction included due to orthology with S. cerevisiae gene, added by getModelFromHomology

14. acyl-CoA oxidase (octanoyl-CoA), EC 1.3.3.6
   octanoyl-CoA + oxygen => hydrogen peroxide + trans-oct-2-enoyl-CoA  (peroxisome)
   Genes: YALI0D24750g or YALI0D27654g or YALI0C23859g
   Evidence: PMID 12697341
   Note: POX3, POX4, POX5

15. acetyl-CoA C-acyltransferase (decanoyl-CoA), EC 2.3.1.16
   3-oxolauroyl-CoA + CoA => acetyl-CoA + decanoyl-CoA  (peroxisome)
   Genes: YALI0E18568g
   KEGG R04742
   Note: Reaction included due to orthology and bidirectional BLAST with S. cerevisiae gene, added by getModelFromHomology

16. acyl-CoA oxidase (decanoyl-CoA), EC 1.3.3.6
   decanoyl-CoA + oxygen => hydrogen peroxide + trans-dec-2-enoyl-CoA  (peroxisome)
   Genes: YALI0D24750g

17. peroxisomal acyl-CoA thioesterase, EC 3.1.2.2
   decanoyl-CoA + H2O => CoA + decanoate + H+  (peroxisome)
   Genes: YALI0F14729g
   Evidence: PMID 10092594
   Note: Reaction included due to orthology with S. cerevisiae gene, added by getModelFromHomology

18. acyl-CoA oxidase (hexacosanoyl-CoA), EC 1.3.3.6
   hexacosanoyl-CoA + oxygen => hydrogen peroxide + trans-hexacos-2-enoyl-CoA  (peroxisome)
   Genes: YALI0D24750g

19. 3-oxoacyl-ACP reductase (3-hydroxybutanoyl-ACP), EC 1.1.1.100
   H+ + NADPH + acetoacetyl-ACP => NADP(+) + 3-hydroxybutanoyl-ACP  (mitochondrion)
   Genes: YALI0C19965g or YALI0D05929g or YALI0F29975g
   Evidence: PMID 9388293
   Note: Reaction included due to orthology with S. cerevisiae gene, added by getModelFromHomology

20. 3-oxoacyl-ACP reductase (3-hydroxyhexanoyl-ACP), EC 1.1.1.100
   H+ + NADPH + 3-oxo-hexanoyl-ACP => NADP(+) + 3-hydroxyhexanoyl-ACP  (mitochondrion)
   Genes: YALI0C19965g or YALI0D05929g or YALI0F29975g
   Evidence: PMID 9388293
   Note: Reaction included due to orthology with S. cerevisiae gene, added by getModelFromHomology

21. 3-oxoacyl-ACP reductase (3-hydroxyoctanoyl-ACP), EC 1.1.1.100
   H+ + NADPH + 3-oxo-octanoyl-ACP => NADP(+) + 3-hydroxyoctanoyl-ACP  (mitochondrion)
   Genes: YALI0C19965g or YALI0D05929g or YALI0F29975g
   Evidence: PMID 9388293
   Note: Reaction included due to orthology with S. cerevisiae gene, added by getModelFromHomology

22. elongase I (3-oxotetradecanoyl-CoA), EC 2.3.1.199
   lauroyl-CoA + malonyl-CoA + H+ => CO2 + CoA + 3-oxotetradecanoyl-CoA  (endoplasmic reticulum membrane)
   Genes: YALI0B20196g
   Evidence: PMID 22345606
   Note: Reaction included due to bidirectional BLAST with S. cerevisiae gene, added by getModelFromHomology

23. B-ketoacyl-CoA reductase ((S)-3-hydroxytetradecanoyl-CoA), EC 1.1.1.330
   H+ + 3-oxotetradecanoyl-CoA + NADPH => NADP(+) + (S)-3-hydroxytetradecanoyl-CoA  (endoplasmic reticulum membrane)
   Genes: YALI0A06787g
   Evidence: PMID 22345606
   Note: Reaction included due to orthology and bidirectional BLAST with S. cerevisiae gene, added by getModelFromHomology

24. B-hydroxyacyl-CoA dehydratase (trans-tetradec-2-enoyl-CoA), EC 4.2.1.134
   (S)-3-hydroxytetradecanoyl-CoA <=> H2O + trans-tetradec-2-enoyl-CoA  (endoplasmic reticulum membrane)
   Genes: YALI0F11935g
   Evidence: PMID 22345606
   Note: Reaction included due to orthology with S. cerevisiae gene, added by getModelFromHomology

25. trans-2-enoyl-CoA reductase (n-C14:0CoA), EC 1.3.1.93
   H+ + NADPH + trans-tetradec-2-enoyl-CoA => myristoyl-CoA + NADP(+)  (endoplasmic reticulum membrane)
   Genes: YALI0A04983g
   Evidence: PMID 22345606
   Note: Reaction included due to orthology with S. cerevisiae gene, added by getModelFromHomology

26. elongase I (3-oxopalmitoyl-CoA), EC 2.3.1.199
   malonyl-CoA + H+ + myristoyl-CoA => CO2 + CoA + 3-oxopalmitoyl-CoA  (endoplasmic reticulum membrane)
   Genes: YALI0B20196g
   Evidence: PMID 22345606
   Note: Reaction included due to bidirectional BLAST with S. cerevisiae gene, added by getModelFromHomology

27. B-ketoacyl-CoA reductase ((S)-3-hydroxypalmitoyl-CoA), EC 1.1.1.330
   H+ + 3-oxopalmitoyl-CoA + NADPH => NADP(+) + (S)-3-hydroxypalmitoyl-CoA  (endoplasmic reticulum membrane)
   Genes: YALI0A06787g
   Evidence: PMID 22345606
   Note: Reaction included due to orthology and bidirectional BLAST with S. cerevisiae gene, added by getModelFromHomology

28. B-hydroxyacyl-CoA dehydratase (trans-hexadec-2-enoyl-CoA), EC 4.2.1.134
   (S)-3-hydroxypalmitoyl-CoA <=> H2O + trans-hexadec-2-enoyl-CoA  (endoplasmic reticulum membrane)
   Genes: YALI0F11935g
   Evidence: PMID 22345606
   Note: Reaction included due to orthology with S. cerevisiae gene, added by getModelFromHomology

29. trans-2-enoyl-CoA reductase (n-C16:0CoA), EC 1.3.1.93
   H+ + NADPH + trans-hexadec-2-enoyl-CoA => palmitoyl-CoA + NADP(+)  (endoplasmic reticulum membrane)
   Genes: YALI0A04983g
   Evidence: PMID 22345606
   Note: Reaction included due to orthology with S. cerevisiae gene, added by getModelFromHomology

30. elongase II (3-oxooctadecanoyl-CoA), EC 2.3.1.199
   malonyl-CoA + H+ + palmitoyl-CoA => CO2 + CoA + 3-oxooctadecanoyl-CoA  (endoplasmic reticulum membrane)
   Genes: YALI0B20196g
   Evidence: PMID 22345606
   Note: Reaction included due to bidirectional BLAST with S. cerevisiae gene, added by getModelFromHomology

31. B-ketoacyl-CoA reductase (3-hydroxyoctadecanoyl-CoA), EC 1.1.1.330
   H+ + 3-oxooctadecanoyl-CoA + NADPH => NADP(+) + 3-hydroxyoctadecanoyl-CoA  (endoplasmic reticulum membrane)
   Genes: YALI0A06787g
   Evidence: PMID 22345606
   Note: Reaction included due to orthology and bidirectional BLAST with S. cerevisiae gene, added by getModelFromHomology

32. B-hydroxyacyl-CoA dehydratase (trans-octadec-2-enoyl-CoA), EC 4.2.1.134
   3-hydroxyoctadecanoyl-CoA <=> H2O + trans-octadec-2-enoyl-CoA  (endoplasmic reticulum membrane)
   Genes: YALI0F11935g
   Evidence: PMID 22345606
   Note: Reaction included due to orthology with S. cerevisiae gene, added by getModelFromHomology

33. trans-2-enoyl-CoA reductase (n-C18:0CoA), EC 1.3.1.93
   H+ + NADPH + trans-octadec-2-enoyl-CoA => stearoyl-CoA + NADP(+)  (endoplasmic reticulum membrane)
   Genes: YALI0A04983g
   Evidence: PMID 22345606
   Note: Reaction included due to orthology with S. cerevisiae gene, added by getModelFromHomology

34. elongase II or III (3-oxoicosanoyl-CoA), EC 2.3.1.199
   malonyl-CoA + H+ + stearoyl-CoA => CO2 + CoA + 3-oxoicosanoyl-CoA  (endoplasmic reticulum membrane)
   Genes: YALI0B20196g
   Evidence: PMID 22345606
   Note: Reaction included due to orthology and bidirectional BLAST with S. cerevisiae gene, added by getModelFromHomology

35. B-ketoacyl-CoA reductase (3-hydroxyicosanoyl-CoA), EC 1.1.1.330
   H+ + 3-oxoicosanoyl-CoA + NADPH => NADP(+) + 3-hydroxyicosanoyl-CoA  (endoplasmic reticulum membrane)
   Genes: YALI0A06787g
   Evidence: PMID 22345606
   Note: Reaction included due to orthology and bidirectional BLAST with S. cerevisiae gene, added by getModelFromHomology

36. B-hydroxyacyl-CoA dehydratase (trans-icos-2-enoyl-CoA), EC 4.2.1.134
   3-hydroxyicosanoyl-CoA <=> H2O + trans-icos-2-enoyl-CoA  (endoplasmic reticulum membrane)
   Genes: YALI0F11935g
   Evidence: PMID 22345606
   Note: Reaction included due to orthology with S. cerevisiae gene, added by getModelFromHomology

37. trans-2-enoyl-CoA reductase (n-C20:0CoA), EC 1.3.1.93
   H+ + NADPH + trans-icos-2-enoyl-CoA => icosanoyl-CoA + NADP(+)  (endoplasmic reticulum membrane)
   Genes: YALI0A04983g
   Evidence: PMID 22345606
   Note: Reaction included due to orthology with S. cerevisiae gene, added by getModelFromHomology

38. elongase II or III (3-oxodocosanoyl-CoA), EC 2.3.1.199
   malonyl-CoA + H+ + icosanoyl-CoA => CO2 + CoA + 3-oxodocosanoyl-CoA  (endoplasmic reticulum membrane)
   Genes: YALI0B20196g
   Evidence: PMID 22345606
   Note: Reaction included due to orthology and bidirectional BLAST with S. cerevisiae gene, added by getModelFromHomology

39. B-ketoacyl-CoA reductase (3-hydroxydocosanoyl-CoA), EC 1.1.1.330
   H+ + 3-oxodocosanoyl-CoA + NADPH => NADP(+) + 3-hydroxydocosanoyl-CoA  (endoplasmic reticulum membrane)
   Genes: YALI0A06787g
   Evidence: PMID 22345606
   Note: Reaction included due to orthology and bidirectional BLAST with S. cerevisiae gene, added by getModelFromHomology

40. B-hydroxyacyl-CoA dehydratase (trans-docos-2-enoyl-CoA), EC 4.2.1.134
   3-hydroxydocosanoyl-CoA <=> H2O + trans-docos-2-enoyl-CoA  (endoplasmic reticulum membrane)
   Genes: YALI0F11935g
   Evidence: PMID 22345606
   Note: Reaction included due to orthology with S. cerevisiae gene, added by getModelFromHomology

41. trans-2-enoyl-CoA reductase (n-C22:0CoA), EC 1.3.1.93
   H+ + NADPH + trans-docos-2-enoyl-CoA => docosanoyl-CoA + NADP(+)  (endoplasmic reticulum membrane)
   Genes: YALI0A04983g
   Evidence: PMID 22345606
   Note: Reaction included due to orthology with S. cerevisiae gene, added by getModelFromHomology

42. elongase II or III (3-oxotetracosanoyl-CoA), EC 2.3.1.199
   malonyl-CoA + H+ + docosanoyl-CoA => CO2 + CoA + 3-oxotetracosanoyl-CoA  (endoplasmic reticulum membrane)
   Genes: YALI0B20196g
   Evidence: PMID 22345606
   Note: Reaction included due to orthology and bidirectional BLAST with S. cerevisiae gene, added by getModelFromHomology

43. B-ketoacyl-CoA reductase (3-hydroxytetracosanoyl-CoA), EC 1.1.1.330
   H+ + 3-oxotetracosanoyl-CoA + NADPH => NADP(+) + 3-hydroxytetracosanoyl-CoA  (endoplasmic reticulum membrane)
   Genes: YALI0A06787g
   Evidence: PMID 22345606
   Note: Reaction included due to orthology and bidirectional BLAST with S. cerevisiae gene, added by getModelFromHomology

44. B-hydroxyacyl-CoA dehydratase (trans-tetracos-2-enoyl-CoA), EC 4.2.1.134
   3-hydroxytetracosanoyl-CoA <=> H2O + trans-tetracos-2-enoyl-CoA  (endoplasmic reticulum membrane)
   Genes: YALI0F11935g
   Evidence: PMID 22345606
   Note: Reaction included due to orthology with S. cerevisiae gene, added by getModelFromHomology

45. trans-2-enoyl-CoA reductase (n-C24:0CoA), EC 1.3.1.93
   H+ + NADPH + trans-tetracos-2-enoyl-CoA => tetracosanoyl-CoA + NADP(+)  (endoplasmic reticulum membrane)
   Genes: YALI0A04983g
   Evidence: PMID 22345606
   Note: Reaction included due to orthology with S. cerevisiae gene, added by getModelFromHomology

46. elongase III (3-oxohexacosanoyl-CoA), EC 2.3.1.199
   malonyl-CoA + H+ + tetracosanoyl-CoA => CO2 + CoA + 3-oxohexacosanoyl-CoA  (endoplasmic reticulum membrane)
   Genes: YALI0B20196g
   Evidence: PMID 22345606
   Note: Reaction included due to orthology and bidirectional BLAST with S. cerevisiae gene, added by getModelFromHomology

47. B-ketoacyl-CoA reductase ((S)-3-hydroxyhexacosanoyl-CoA), EC 1.1.1.330
   H+ + 3-oxohexacosanoyl-CoA + NADPH => NADP(+) + (S)-3-hydroxyhexacosanoyl-CoA  (endoplasmic reticulum membrane)
   Genes: YALI0A06787g
   Evidence: PMID 22345606
   Note: Reaction included due to orthology and bidirectional BLAST with S. cerevisiae gene, added by getModelFromHomology

48. B-hydroxyacyl-CoA dehydratase (trans-hexacos-2-enoyl-CoA), EC 4.2.1.134
   (S)-3-hydroxyhexacosanoyl-CoA <=> H2O + trans-hexacos-2-enoyl-CoA  (endoplasmic reticulum membrane)
   Genes: YALI0F11935g
   Evidence: PMID 22345606
   Note: Reaction included due to orthology with S. cerevisiae gene, added by getModelFromHomology

49. trans-2-enoyl-CoA reductase (n-C26:0CoA), EC 1.3.1.93
   H+ + NADPH + trans-hexacos-2-enoyl-CoA => NADP(+) + hexacosanoyl-CoA  (endoplasmic reticulum membrane)
   Genes: YALI0A04983g
   Evidence: PMID 22345606
   Note: Reaction included due to orthology with S. cerevisiae gene, added by getModelFromHomology

50. stearoyl-CoA desaturase (n-C18:0CoA - n-C18:1CoA), ER membrane, EC 1.14.19.1
   H+ + stearoyl-CoA + oxygen + NADH => 2 H2O + NAD + oleoyl-CoA  (endoplasmic reticulum membrane)
   Genes: YALI0C05951g
   Evidence: PMID 22345606
   Note: Reaction included due to orthology and bidirectional BLAST with S. cerevisiae gene, added by getModelFromHomology

51. palmitoyl-CoA desaturase (n-C16:0CoA - n-C16:1CoA), ER membrane, EC 1.14.19.1
   H+ + palmitoyl-CoA + oxygen + NADH => 2 H2O + palmitoleoyl-CoA + NAD  (endoplasmic reticulum membrane)
   Genes: YALI0C05951g
   Evidence: PMID 22345606
   Note: Reaction included due to orthology and bidirectional BLAST with S. cerevisiae gene, added by getModelFromHomology

52. peroxisomal acyl-CoA thioesterase (16:1), EC 3.1.2.2
   H2O + palmitoleoyl-CoA => CoA + H+ + palmitoleate  (peroxisome)
   Genes: YALI0F14729g
   Evidence: PMID 16490786
   Note: Reaction included due to orthology with S. cerevisiae gene, added by getModelFromHomology

53. peroxisomal acyl-CoA thioesterase (18:1), EC 3.1.2.2
   H2O + oleoyl-CoA => CoA + H+ + oleate  (peroxisome)
   Genes: YALI0F14729g
   Evidence: PMID 16490786
   Note: Reaction included due to orthology with S. cerevisiae gene, added by getModelFromHomology

54. acyl-CoA oxidase (palmitoleoyl-CoA), EC 1.3.3.6
   oxygen + palmitoleoyl-CoA => hydrogen peroxide + trans-2,cis-9-hexadecadienoyl-CoA  (peroxisome)
   Genes: YALI0E32835g or YALI0E06567g or YALI0D24750g or YALI0C23859g or YALI0E27654g or YALI0F10857g
   Evidence: PMID 12697341
   Note: POX2, POX4, POX5

55. acyl-CoA oxidase (oleoyl-CoA), EC 1.3.3.6
   oleoyl-CoA + oxygen => hydrogen peroxide + trans-2,cis-9-octadecadienoyl-CoA  (peroxisome)
   Genes: YALI0E32835g or YALI0E06567g or YALI0D24750g or YALI0C23859g or YALI0E27654g or YALI0F10857g
   Evidence: PMID 12697341
   Note: POX2, POX4, POX5

56. acetyl-CoA C-acyltransferase (acetyl-CoA), EC 2.3.1.16
   CoA + acetoacetyl-CoA => 2 acetyl-CoA  (peroxisome)
   Genes: YALI0E18568g
   Evidence: PMID 12697341
   Note: Reaction included due to orthology and bidirectional BLAST with S. cerevisiae gene, added by getModelFromHomology

57. acetyl-CoA C-acyltransferase (butanoyl-CoA), EC 2.3.1.16
   CoA + 3-oxohexanoyl-CoA => acetyl-CoA + butanoyl-CoA  (peroxisome)
   Genes: YALI0E18568g
   Evidence: PMID 12697341
   Note: Reaction included due to orthology and bidirectional BLAST with S. cerevisiae gene, added by getModelFromHomology

58. peroxisomal acyl-CoA thioesterase (4:0), EC 3.1.2.2
   H2O + butanoyl-CoA => CoA + H+ + butyrate  (peroxisome)
   Genes: YALI0F14729g
   Evidence: PMID 16490786
   Note: Reaction included due to orthology with S. cerevisiae gene, added by getModelFromHomology

59. acyl-CoA oxidase (butanoyl-CoA), EC 1.3.3.6
   oxygen + butanoyl-CoA => hydrogen peroxide + trans-but-2-enoyl-CoA  (peroxisome)
   Genes: YALI0D24750g or YALI0D27654g or YALI0C23859g
   Evidence: PMID 12697341
   Note: POX3, POX4, POX5

60. acetyl-CoA C-acyltransferase (hexanoyl-CoA), EC 2.3.1.16
   CoA + 3-oxooctanoyl-CoA => acetyl-CoA + hexanoyl-CoA  (peroxisome)
   Genes: YALI0E18568g
   Evidence: PMID 12697341
   Note: Reaction included due to orthology and bidirectional BLAST with S. cerevisiae gene, added by getModelFromHomology

61. peroxisomal acyl-CoA thioesterase (6:0), EC 3.1.2.2
   H2O + hexanoyl-CoA => CoA + H+ + hexanoate  (peroxisome)
   Genes: YALI0F14729g
   Evidence: PMID 16490786
   Note: Reaction included due to orthology with S. cerevisiae gene, added by getModelFromHomology

62. acyl-CoA oxidase (hexanoyl-CoA), EC 1.3.3.6
   oxygen + hexanoyl-CoA => hydrogen peroxide + trans-hex-2-enoyl-CoA  (peroxisome)
   Genes: YALI0D24750g or YALI0D27654g or YALI0C23859g
   Evidence: PMID 12697341
   Note: POX3, POX4, POX5

63. acetyl-CoA C-acyltransferase (stearoyl-CoA), EC 2.3.1.16
   CoA + 3-oxoicosanoyl-CoA => acetyl-CoA + stearoyl-CoA  (peroxisome)
   Genes: YALI0E18568g
   Evidence: PMID 12697341
   Note: Reaction included due to orthology and bidirectional BLAST with S. cerevisiae gene, added by getModelFromHomology

64. acyl-CoA oxidase (octadecanoyl-CoA), EC 1.3.3.6
   oxygen + stearoyl-CoA => hydrogen peroxide + trans-octadec-2-enoyl-CoA  (peroxisome)
   Genes: YALI0D24750g

65. peroxisomal acyl-CoA thioesterase, EC 3.1.2.2
   H2O + stearoyl-CoA => CoA + H+ + stearate  (peroxisome)
   Genes: YALI0F14729g
   Evidence: PMID 10092594
   KEGG R08174
   Note: Reaction included due to orthology with S. cerevisiae gene, added by getModelFromHomology

66. acetyl-CoA C-acyltransferase (icosanoyl-CoA), EC 2.3.1.16
   CoA + 3-oxodocosanoyl-CoA => acetyl-CoA + icosanoyl-CoA  (peroxisome)
   Genes: YALI0E18568g
   Evidence: PMID 12697341
   Note: Reaction included due to orthology and bidirectional BLAST with S. cerevisiae gene, added by getModelFromHomology

67. acyl-CoA oxidase (icosanoyl-CoA), EC 1.3.3.6
   oxygen + icosanoyl-CoA => hydrogen peroxide + trans-icos-2-enoyl-CoA  (peroxisome)
   Genes: YALI0E32835g or YALI0E06567g or YALI0D24750g or YALI0C23859g or YALI0E27654g or YALI0F10857g
   Evidence: PMID 12697341
   Note: POX2, POX4, POX5

68. acetyl-CoA C-acyltransferase (docosanoyl-CoA), EC 2.3.1.16
   CoA + 3-oxotetracosanoyl-CoA => acetyl-CoA + docosanoyl-CoA  (peroxisome)
   Genes: YALI0E18568g
   Evidence: PMID 12697341
   Note: Reaction included due to orthology and bidirectional BLAST with S. cerevisiae gene, added by getModelFromHomology

69. acyl-CoA oxidase (docosanoyl-CoA), EC 1.3.3.6
   oxygen + docosanoyl-CoA => hydrogen peroxide + trans-docos-2-enoyl-CoA  (peroxisome)
   Genes: YALI0E32835g or YALI0E06567g or YALI0D24750g or YALI0C23859g or YALI0E27654g or YALI0F10857g
   Evidence: PMID 12697341
   Note: POX2, POX4, POX5

70. acetyl-CoA C-acyltransferase (cis-tetradec-7-enoyl-CoA), EC 2.3.1.16
   CoA + 3-oxo-cis-hexadec-9-enoyl-CoA => acetyl-CoA + cis-tetradec-7-enoyl-CoA  (peroxisome)
   Genes: YALI0E18568g
   Evidence: PMID 12697341
   Note: Reaction included due to orthology and bidirectional BLAST with S. cerevisiae gene, added by getModelFromHomology

71. acyl-CoA oxidase (cis-tetradec-7-enoyl-CoA), EC 1.3.3.6
   oxygen + cis-tetradec-7-enoyl-CoA => hydrogen peroxide + trans-2,cis-7-tetradecadienoyl-CoA  (peroxisome)
   Genes: YALI0E32835g or YALI0E06567g or YALI0D24750g or YALI0C23859g or YALI0E27654g or YALI0F10857g
   Evidence: PMID 12697341
   Note: POX2, POX4, POX5

72. acetyl-CoA C-acyltransferase (cis-dodec-5-enoyl-CoA), EC 2.3.1.16
   CoA + 3-oxo-cis-tetradec-7-enoyl-CoA => acetyl-CoA + cis-dodec-5-enoyl-CoA  (peroxisome)
   Genes: YALI0E18568g
   Evidence: PMID 12697341
   Note: Reaction included due to orthology and bidirectional BLAST with S. cerevisiae gene, added by getModelFromHomology

73. acyl-CoA oxidase (cis-dodec-5-enoyl-CoA), EC 1.3.3.6
   oxygen + cis-dodec-5-enoyl-CoA => hydrogen peroxide + trans-2,cis-5-dodecadienoyl-CoA  (peroxisome)
   Genes: YALI0E32835g or YALI0E06567g or YALI0D24750g or YALI0C23859g or YALI0E27654g or YALI0F10857g
   Evidence: PMID 12697341
   Note: POX2, POX4, POX5

74. acetyl-CoA C-acyltransferase (cis-dec-3-enoyl-CoA), EC 2.3.1.16
   CoA + 3-oxo-cis-dodec-5-enoyl-CoA => acetyl-CoA + cis-dec-3-enoyl-CoA  (peroxisome)
   Genes: YALI0E18568g
   Evidence: PMID 12697341
   Note: Reaction included due to orthology and bidirectional BLAST with S. cerevisiae gene, added by getModelFromHomology

75. acetyl-CoA C-acyltransferase (cis-hexadec-7-enoyl-CoA), EC 2.3.1.16
   CoA + 3-oxo-cis-octadec-9-enoyl-CoA => acetyl-CoA + cis-hexadec-7-enoyl-CoA  (peroxisome)
   Genes: YALI0E18568g
   Evidence: PMID 12697341
   Note: Reaction included due to orthology and bidirectional BLAST with S. cerevisiae gene, added by getModelFromHomology

76. acyl-CoA oxidase (cis-hexadec-7-enoyl-CoA), EC 1.3.3.6
   oxygen + cis-hexadec-7-enoyl-CoA => hydrogen peroxide + trans-2,cis-7-hexadecadienoyl-CoA  (peroxisome)
   Genes: YALI0E32835g or YALI0E06567g or YALI0D24750g or YALI0C23859g or YALI0E27654g or YALI0F10857g
   Evidence: PMID 12697341
   Note: POX2, POX4, POX5

77. acetyl-CoA C-acyltransferase (cis-tetradec-5-enoyl-CoA), EC 2.3.1.16
   CoA + 3-oxo-cis-hexadec-7-enoyl-CoA => acetyl-CoA + cis-tetradec-5-enoyl-CoA  (peroxisome)
   Genes: YALI0E18568g
   Evidence: PMID 12697341
   Note: Reaction included due to orthology and bidirectional BLAST with S. cerevisiae gene, added by getModelFromHomology

78. acyl-CoA oxidase (cis-tetradec-5-enoyl-CoA), EC 1.3.3.6
   oxygen + cis-tetradec-5-enoyl-CoA => hydrogen peroxide + trans-2,cis-5-tetradecadienoyl-CoA  (peroxisome)
   Genes: YALI0E32835g or YALI0E06567g or YALI0D24750g or YALI0C23859g or YALI0E27654g or YALI0F10857g
   Evidence: PMID 12697341
   Note: POX2, POX4, POX5

79. acetyl-CoA C-acyltransferase (cis-dodec-3-enoyl-CoA), EC 2.3.1.16
   CoA + 3-oxo-cis-tetradec-5-enoyl-CoA => acetyl-CoA + cis-dodec-3-enoyl-CoA  (peroxisome)
   Genes: YALI0E18568g
   Evidence: PMID 12697341
   Note: Reaction included due to orthology and bidirectional BLAST with S. cerevisiae gene, added by getModelFromHomology

Genes: YALI0E18568g, YALI0D24750g, YALI0F14729g, YALI0C19965g, YALI0D05929g, YALI0F29975g, YALI0B20196g, YALI0A06787g, YALI0F11935g, YALI0A04983g, YALI0C05951g, YALI0D27654g, YALI0C23859g, YALI0E32835g, YALI0E06567g, YALI0E27654g, YALI0F10857g